HOT1A3_3OrMore_gapfill_model_SEED_model (wosnat/HOT1A3-model): anhydromuropeptides recycling II
Organism: an organism or community that the file does not name
4 reactions and 4 genes.
The model file names no subsystems; reactions are grouped by the subsystem or pathway that their identifiers have in BiGG, VMH, KEGG or MetaCyc, so a group may be only a fragment of its pathway.

reaction | equation | compartment | EC | gene rule | PMID
rxn26147_c0: murein hydrolase | H2O + GlcNAc-1,6-anhMurNAc-L-Ala-gamma-D-Glu-DAP-D-Ala <=> N-acetyl-beta-D-glucosamine(anhydrous)-N-acetylmuramate + L-Ala-gamma-D-Glu-DAP-D-Ala | cytosol_0 | 3.5.1.28 | ACZ81_RS14670 | -
rxn26149_c0: RXN0-5226 | H2O + N-acetyl-beta-D-glucosamine(anhydrous)-N-acetylmuramate => N-Acetyl-beta-D-glucosamine + (2R)-2-{[(1R,2S,3R,4R,5R)-4-acetamido-2-hydroxy-6,8-dioxabicyclo[3.2.1]oct-3-yl]oxy}propanoate | cytosol_0 | 3.2.1.52 | ACZ81_RS08140 | -
rxn16484_c0: ATP 1 6 anhydro N acetylmuramate 6 phosphotransferase | H2O + ATP + (2R)-2-{[(1R,2S,3R,4R,5R)-4-acetamido-2-hydroxy-6,8-dioxabicyclo[3.2.1]oct-3-yl]oxy}propanoate <=> ADP + H+ + 2-acetamido-3-O-[(1R)-1-carboxylatoethyl]-2-deoxy-6-O-phosphonato-beta-D-glucopyranose | cytosol_0 | 2.7.1.170 | ACZ81_RS15415 | -
rxn41830_c0 | ATP + UDP-MurNAc + L-Ala-D-Glu-meso-A2pm <=> ADP + Phosphate + H+ + UDP-N-acetylmuramoyl-L-alanyl-D-gamma-glutamyl-meso-2-6-diaminopimelate | cytosol_0 | 6.3.2.45 | ACZ81_RS00885 | -